AGORA2 Klebsiella pneumoniae subsp pneumoniae KPNIH7: Alanine and aspartate metabolism
Organism: Klebsiella pneumoniae subsp pneumoniae KPNIH7
14 reactions and 30 genes.
Reactions are grouped by the subsystem they have in other AGORA2 strains.

1. Alanine glyoxylate aminotransferase (irreversible), EC 2.6.1.44
   L-alanine + glyoxylate → Glycine + Pyruvate  (cytoplasm)
   Genes: KPNIH7_RS09165 and KPNIH7_RS09165

2. Alanine Racemase, EC 5.1.1.1
   L-alanine ⇌ D-alanine  (cytoplasm)
   Genes: 1094167.3.2221.peg or 1094167.3.3401.peg

3. D-alanine--D-alanine ligase (EC 6.3.2.4)
   2 D-alanine + ATP → ADP + D-Alanyl-D-alanine + H+ + phosphate  (cytoplasm)

4. D-Amino acid dehydrogenase, EC 1.4.99.1
   D-alanine + FAD + H2O → FADH2 + Ammonium + Pyruvate  (cytoplasm)
   Genes: KPNIH7_RS16775 or WP_002910888.1 or KPNIH7_RS14470

5. N-Acetyl-L-Aspartate Amidohydrolase, EC 3.5.1.15
   N-acetyl-L-aspartate(2-) + H2O → Acetate + L-aspartate  (cytoplasm)
   Genes: WP_002898927.1 or KPNIH7_RS03195

6. Argininosuccinate Synthase, EC 6.3.4.5
   L-aspartate + ATP + L-citrulline → AMP + N(omega)-(L-Arginino)succinate + H+ + Diphosphate  (cytoplasm)
   Genes: 1094167.3.744_23.peg

7. Argininosuccinate Lyase, EC 4.3.2.1
   N(omega)-(L-Arginino)succinate ⇌ L-arginine + Fumarate  (cytoplasm)
   Genes: 1094167.3.3529_25.peg or 1094167.3.3680_26.peg

8. Asparagine Synthase (Glutamine-Hydrolysing), EC 6.3.5.4
   L-aspartate + ATP + L-glutamine + H2O → AMP + L-asparagine + L-glutamate + H+ + Diphosphate  (cytoplasm)
   Genes: 1094167.3.2324_11.peg

9. L Aspartate ammonia ligase ADP forming
   L-aspartate + ATP + Ammonium ⇌ ADP + L-asparagine + H+ + phosphate  (cytoplasm)
   Genes: KPNIH7_RS23090

10. L-Asparagine:hydroxylamine gamma-aspartyltransferase
   L-asparagine + H+ + Hydroxylamine ⇌ L-Aspartylhydroxamate + Ammonium  (cytoplasm)
   Genes: WP_002894943.1 or WP_004198770.1

11. L-Asparagine Amidohydrolase / Cyanoamino Acid Metabolism / Nitrogen Metabolism Ec:3.5.1.1 Ec:3.5.1.38
   L-asparagine + H2O → L-aspartate + Ammonium  (cytoplasm)
   Genes: 1094167.3.3557_15.peg or 1094167.3.5008_16.peg

12. asparagine synthetase, EC 6.3.1.1
   L-aspartate + ATP + Ammonium → AMP + L-asparagine + H+ + Diphosphate  (cytoplasm)
   Genes: 1094167.3.3661.peg

13. L-aspartase, EC 4.3.1.1
   L-aspartate → Fumarate + Ammonium  (cytoplasm)
   Genes: WP_002885424.1 or KPNIH7_RS02645

14. Aspartate Transaminase, EC 2.6.1.1
   2-Oxoglutarate + L-aspartate ⇌ L-glutamate + Oxaloacetate  (cytoplasm)
   Genes: 1094167.3.104.peg or 1094167.3.122.peg or 1094167.3.1284.peg or 1094167.3.1285.peg or 1094167.3.1632.peg or 1094167.3.2949.peg or 1094167.3.449.peg or 1094167.3.5360.peg or 1094167.3.5361.peg or 1094167.3.918.peg

Genes: KPNIH7_RS09165, 1094167.3.2221.peg, 1094167.3.3401.peg, 1094167.3.3529_25.peg, 1094167.3.3680_26.peg, 1094167.3.744_23.peg, 1094167.3.2324_11.peg, 1094167.3.3661.peg, KPNIH7_RS23090, WP_002885424.1, KPNIH7_RS02645, 1094167.3.104.peg, 1094167.3.122.peg, 1094167.3.1284.peg, 1094167.3.1285.peg, 1094167.3.1632.peg, 1094167.3.2949.peg, 1094167.3.449.peg, 1094167.3.5360.peg, 1094167.3.5361.peg, 1094167.3.918.peg, KPNIH7_RS16775, WP_002910888.1, KPNIH7_RS14470, WP_002894943.1, WP_004198770.1, WP_002898927.1, KPNIH7_RS03195, 1094167.3.3557_15.peg, 1094167.3.5008_16.peg